Pathway: Metabolic pathways - Phytobacter diazotrophicus (part 3 of 10)
KEGG pathway pdz01100
Organism: Phytobacter diazotrophicus (Prokaryotes > Bacteria > Enterobacteria > Phytobacter)
Derived from the reference map by orthology, which does not show that the pathway is active here.

[Pimeloyl-ACP biosynthesis, BioC-BioH pathway, malonyl-ACP => pimeloyl-ACP (module M00572, complete in this genome)]
3) 3-Ketoglutaryl-[acp] methyl ester <=> 3-Hydroxyglutaryl-[acp] methyl ester. 3-Ketoglutaryl-[acp] methyl ester + NADPH + H+ <=> 3-Hydroxyglutaryl-[acp] methyl ester + NADP+ (R10116, EC 1.1.1.100). Catalysed by 3-oxoacyl-[acyl-carrier protein] reductase: HHA33_04990, fabG, HHA33_16910, HHA33_20700.
4) 3-Hydroxyglutaryl-[acp] methyl ester <=> Enoylglutaryl-[acp] methyl ester. 3-Hydroxyglutaryl-[acp] methyl ester <=> Enoylglutaryl-[acp] methyl ester + H2O (R10117, EC 4.2.1.59). Catalysed by 3-hydroxyacyl-[acyl-carrier-protein] dehydratase: fabZ.
5) Enoylglutaryl-[acp] methyl ester <=> Glutaryl-[acp] methyl ester. Enoylglutaryl-[acp] methyl ester + NADPH + H+ <=> Glutaryl-[acp] methyl ester + NADP+ (R10118, EC 1.3.1.10). Catalysed by enoyl-[acyl-carrier protein] reductase I: fabI.
6) Glutaryl-[acp] methyl ester <=> 3-Ketopimeloyl-[acp] methyl ester. Glutaryl-[acp] methyl ester + Malonyl-[acyl-carrier protein] <=> 3-Ketopimeloyl-[acp] methyl ester + CO2 + Acyl-carrier protein (R10119, EC 2.3.1.179, 2.3.1.41). Catalysed by 3-oxoacyl-[acyl-carrier-protein] synthase I: HHA33_06850, fabB; 3-oxoacyl-[acyl-carrier-protein] synthase II: HHA33_06835, fabF.
7) 3-Ketopimeloyl-[acp] methyl ester <=> 3-Hydroxypimeloyl-[acp] methyl ester. 3-Ketopimeloyl-[acp] methyl ester + NADPH + H+ <=> 3-Hydroxypimeloyl-[acp] methyl ester + NADP+ (R10120, EC 1.1.1.100). Catalysed by 3-oxoacyl-[acyl-carrier protein] reductase: HHA33_04990, fabG, HHA33_16910, HHA33_20700.
8) 3-Hydroxypimeloyl-[acp] methyl ester <=> Enoylpimeloyl-[acp] methyl ester. 3-Hydroxypimeloyl-[acp] methyl ester <=> Enoylpimeloyl-[acp] methyl ester + H2O (R10121, EC 4.2.1.59). Catalysed by 3-hydroxyacyl-[acyl-carrier-protein] dehydratase: fabZ.
9) Enoylpimeloyl-[acp] methyl ester <=> Pimeloyl-[acyl-carrier protein] methyl ester. Enoylpimeloyl-[acp] methyl ester + NADPH + H+ <=> Pimeloyl-[acyl-carrier protein] methyl ester + NADP+ (R10122, EC 1.3.1.10). Catalysed by enoyl-[acyl-carrier protein] reductase I: fabI.
10) Pimeloyl-[acyl-carrier protein] methyl ester <=> Pimeloyl-[acyl-carrier protein]. Pimeloyl-[acyl-carrier protein] methyl ester + H2O <=> Pimeloyl-[acyl-carrier protein] + Methanol (R09725, EC 3.1.1.85). Catalysed by pimeloyl-[acyl-carrier protein] methyl ester esterase: bioH (HHA33_04125).

[Riboflavin biosynthesis, plants and bacteria, GTP => riboflavin/FMN/FAD (module M00125, complete in this genome)]
1) GTP <=> 2,5-Diamino-6-(5-phospho-D-ribosylamino)pyrimidin-4(3H)-one. GTP + 4 H2O <=> Formate + 2,5-Diamino-6-(5-phospho-D-ribosylamino)pyrimidin-4(3H)-one + 2 Orthophosphate (R00425, EC 3.5.4.25). Catalysed by GTP cyclohydrolase II: ribA (HHA33_14370).
2) 2,5-Diamino-6-(5-phospho-D-ribosylamino)pyrimidin-4(3H)-one <=> 5-Amino-6-(5'-phosphoribosylamino)uracil. 2,5-Diamino-6-(5-phospho-D-ribosylamino)pyrimidin-4(3H)-one + H2O <=> 5-Amino-6-(5'-phosphoribosylamino)uracil + Ammonia (R03459, EC 3.5.4.26). Catalysed by diaminohydroxyphosphoribosylaminopyrimidine deaminase / 5-amino-6-(5-phosphoribosylamino)uracil reductase: ribD (HHA33_22290).
3) 5-Amino-6-(5'-phosphoribosylamino)uracil <=> 5-Amino-6-(5'-phospho-D-ribitylamino)uracil. 5-Amino-6-(5'-phospho-D-ribitylamino)uracil + NADP+ <=> 5-Amino-6-(5'-phosphoribosylamino)uracil + NADPH + H+ (R03458, EC 1.1.1.193). Catalysed by diaminohydroxyphosphoribosylaminopyrimidine deaminase / 5-amino-6-(5-phosphoribosylamino)uracil reductase: ribD.
4) 5-Amino-6-(5'-phospho-D-ribitylamino)uracil <=> 5-Amino-6-(1-D-ribitylamino)uracil. 5-Amino-6-(5'-phospho-D-ribitylamino)uracil + H2O <=> 5-Amino-6-(1-D-ribitylamino)uracil + Orthophosphate (R07280, EC 3.1.3.104). Catalysed by FMN hydrolase / 5-amino-6-(5-phospho-D-ribitylamino)uracil phosphatase: yigB (HHA33_01125).
5) New starting compound: D-Ribulose 5-phosphate <=> L-3,4-Dihydroxybutan-2-one 4-phosphate. D-Ribulose 5-phosphate <=> L-3,4-Dihydroxybutan-2-one 4-phosphate + Formate (R07281, EC 4.1.99.12). Catalysed by 3,4-dihydroxy 2-butanone 4-phosphate synthase: ribB (HHA33_05980).
6) 5-Amino-6-(1-D-ribitylamino)uracil + L-3,4-Dihydroxybutan-2-one 4-phosphate <=> 6,7-Dimethyl-8-(D-ribityl)lumazine. 5-Amino-6-(1-D-ribitylamino)uracil + L-3,4-Dihydroxybutan-2-one 4-phosphate <=> 6,7-Dimethyl-8-(D-ribityl)lumazine + 2 H2O + Orthophosphate (R04457, EC 2.5.1.78). Catalysed by 6,7-dimethyl-8-ribityllumazine synthase: ribE (HHA33_22285).
7) 6,7-Dimethyl-8-(D-ribityl)lumazine <=> Riboflavin. 2 6,7-Dimethyl-8-(D-ribityl)lumazine <=> Riboflavin + 5-Amino-6-(1-D-ribitylamino)uracil (R00066, EC 2.5.1.9). Catalysed by riboflavin synthase: HHA33_13105.
8) Riboflavin <=> FMN. ATP + Riboflavin <=> ADP + FMN (R00549, EC 2.7.1.26). Catalysed by riboflavin kinase / FMN adenylyltransferase: ribF (HHA33_24180).
9) FMN <=> FAD. ATP + FMN <=> Diphosphate + FAD (R00161, EC 2.7.7.2). Catalysed by riboflavin kinase / FMN adenylyltransferase: ribF.

[Menaquinone biosynthesis, chorismate (+ polyprenyl-PP) => menaquinol (module M00116, complete in this genome)]
1) Chorismate <=> Isochorismate (R01717, EC 5.4.4.2). Catalysed by isochorismate synthase: entC (HHA33_20735); menaquinone-specific isochorismate synthase: menF (HHA33_10095).
2) Isochorismate <=> 2-Succinyl-5-enolpyruvyl-6-hydroxy-3-cyclohexene-1-carboxylate. Isochorismate + 2-Oxoglutarate <=> 2-Succinyl-5-enolpyruvyl-6-hydroxy-3-cyclohexene-1-carboxylate + CO2 (R08165, EC 2.2.1.9). Catalysed by 2-succinyl-5-enolpyruvyl-6-hydroxy-3-cyclohexene-1-carboxylate synthase: menD (HHA33_10100).
3) 2-Succinyl-5-enolpyruvyl-6-hydroxy-3-cyclohexene-1-carboxylate <=> (1R,6R)-6-Hydroxy-2-succinylcyclohexa-2,4-diene-1-carboxylate. 2-Succinyl-5-enolpyruvyl-6-hydroxy-3-cyclohexene-1-carboxylate <=> (1R,6R)-6-Hydroxy-2-succinylcyclohexa-2,4-diene-1-carboxylate + Pyruvate (R08166, EC 4.2.99.20). Catalysed by 2-succinyl-6-hydroxy-2,4-cyclohexadiene-1-carboxylate synthase: menH (HHA33_10105).
4) (1R,6R)-6-Hydroxy-2-succinylcyclohexa-2,4-diene-1-carboxylate <=> 2-Succinylbenzoate. 2-Succinylbenzoate + H2O <=> (1R,6R)-6-Hydroxy-2-succinylcyclohexa-2,4-diene-1-carboxylate (R04031, EC 4.2.1.113). Catalysed by o-succinylbenzoate synthase: menC (HHA33_10115).
5) 2-Succinylbenzoate <=> 2-Succinylbenzoyl-CoA. ATP + 2-Succinylbenzoate + CoA <=> AMP + Diphosphate + 2-Succinylbenzoyl-CoA (R04030, EC 6.2.1.26). Catalysed by o-succinylbenzoate---CoA ligase: menE (HHA33_10120).
6) 2-Succinylbenzoyl-CoA <=> 1,4-Dihydroxy-2-naphthoyl-CoA. 2-Succinylbenzoyl-CoA <=> 1,4-Dihydroxy-2-naphthoyl-CoA + H2O (R07263, EC 4.1.3.36). Catalysed by naphthoate synthase: menB (HHA33_10110).
7) 1,4-Dihydroxy-2-naphthoyl-CoA <=> 1,4-Dihydroxy-2-naphthoate. 1,4-Dihydroxy-2-naphthoyl-CoA + H2O <=> 1,4-Dihydroxy-2-naphthoate + CoA (R07262, EC 3.1.2.28). Catalysed by 1,4-dihydroxy-2-naphthoyl-CoA hydrolase: menI (HHA33_12990).
8) 1,4-Dihydroxy-2-naphthoate + all-trans-Polyprenyl diphosphate <=> Demethylmenaquinol. all-trans-Polyprenyl diphosphate + 1,4-Dihydroxy-2-naphthoate <=> Demethylmenaquinol + Diphosphate + CO2 (R10757, EC 2.5.1.74). Catalysed by 1,4-dihydroxy-2-naphthoate polyprenyltransferase: menA (HHA33_01610).
9) Demethylmenaquinol <=> Menaquinol. Demethylmenaquinol + S-Adenosyl-L-methionine <=> Menaquinol + S-Adenosyl-L-homocysteine (R09736, EC 2.1.1.163). Catalysed by demethylmenaquinone methyltransferase / 2-methoxy-6-polyprenyl-1,4-benzoquinol methylase: ubiE (HHA33_01015).

[Ubiquinone biosynthesis, prokaryotes, chorismate (+ polyprenyl-PP) => ubiquinol (module M00117, complete in this genome)]
1) Chorismate <=> 4-Hydroxybenzoate. 4-Hydroxybenzoate + Pyruvate <=> Chorismate (R01302, EC 4.1.3.40). Catalysed by chorismate lyase: ubiC (HHA33_00480).
2) 4-Hydroxybenzoate + all-trans-Polyprenyl diphosphate <=> 4-Hydroxy-3-polyprenylbenzoate. all-trans-Polyprenyl diphosphate + 4-Hydroxybenzoate <=> 4-Hydroxy-3-polyprenylbenzoate + Diphosphate (R05000, EC 2.5.1.39). Catalysed by 4-hydroxybenzoate polyprenyltransferase: ubiA (HHA33_00475).
3) 4-Hydroxy-3-polyprenylbenzoate <=> 2-Polyprenylphenol. 2-Polyprenylphenol + CO2 <=> 4-Hydroxy-3-polyprenylbenzoate (R04985, EC 4.1.1.98). Catalysed by 4-hydroxy-3-polyprenylbenzoate decarboxylase: ubiD (HHA33_00975); flavin prenyltransferase: HHA33_06785, HHA33_07490, HHA33_09865.
4) 2-Polyprenylphenol <=> 2-Polyprenyl-6-hydroxyphenol. 2-Polyprenylphenol + NADPH + H+ + Oxygen <=> 2-Polyprenyl-6-hydroxyphenol + NADP+ + H2O (R08768, EC 1.14.13.240). Catalysed by 2-polyprenylphenol 6-hydroxylase: ubiI (HHA33_06685).
5) 2-Polyprenyl-6-hydroxyphenol <=> 2-Polyprenyl-6-methoxyphenol. 2-Polyprenyl-6-hydroxyphenol + S-Adenosyl-L-methionine <=> 2-Polyprenyl-6-methoxyphenol + S-Adenosyl-L-homocysteine (R08769, EC 2.1.1.222). Catalysed by 2-polyprenyl-6-hydroxyphenyl methylase / 3-demethylubiquinone-9 3-methyltransferase: ubiG (HHA33_10200).
6) 2-Polyprenyl-6-methoxyphenol <=> 2-Methoxy-6-all-trans-polyprenyl-1,4-benzoquinol. 2-Polyprenyl-6-methoxyphenol + Oxygen <=> 2-Methoxy-6-all-trans-polyprenyl-1,4-benzoquinol + H2O (R12658, EC 1.14.13.-). Catalysed by 2-octaprenyl-6-methoxyphenol hydroxylase: ubiH (HHA33_06680).
7) 2-Methoxy-6-all-trans-polyprenyl-1,4-benzoquinol <=> 5-Methoxy-2-methyl-3-(all-trans-polyprenyl)benzene-1,4-diol. S-Adenosyl-L-methionine + 2-Methoxy-6-all-trans-polyprenyl-1,4-benzoquinol <=> S-Adenosyl-L-homocysteine + 5-Methoxy-2-methyl-3-(all-trans-polyprenyl)benzene-1,4-diol (R09737, EC 2.1.1.201). Catalysed by demethylmenaquinone methyltransferase / 2-methoxy-6-polyprenyl-1,4-benzoquinol methylase: ubiE.
8) 5-Methoxy-2-methyl-3-(all-trans-polyprenyl)benzene-1,4-diol <=> 3-Demethylubiquinol. 5-Methoxy-2-methyl-3-(all-trans-polyprenyl)benzene-1,4-diol + Reduced acceptor + Oxygen <=> 3-Demethylubiquinol + Acceptor + H2O (R12067, EC 1.14.99.60). Catalysed by 3-demethoxyubiquinol 3-hydroxylase: ubiF (HHA33_20360).
9) 3-Demethylubiquinol <=> Ubiquinol. S-Adenosyl-L-methionine + 3-Demethylubiquinol <=> S-Adenosyl-L-homocysteine + Ubiquinol (R12657, EC 2.1.1.64). Catalysed by 2-polyprenyl-6-hydroxyphenyl methylase / 3-demethylubiquinone-9 3-methyltransferase: ubiG.

[C5 isoprenoid biosynthesis, non-mevalonate pathway (module M00096, complete in this genome)]
1) D-Glyceraldehyde 3-phosphate + Pyruvate <=> 1-Deoxy-D-xylulose 5-phosphate. Pyruvate + D-Glyceraldehyde 3-phosphate <=> 1-Deoxy-D-xylulose 5-phosphate + CO2 (R05636, EC 2.2.1.7). Catalysed by 1-deoxy-D-xylulose-5-phosphate synthase: dxs (HHA33_22260).
2) 1-Deoxy-D-xylulose 5-phosphate <=> 2-C-Methyl-D-erythritol 4-phosphate. 2-C-Methyl-D-erythritol 4-phosphate + NADP+ <=> 1-Deoxy-D-xylulose 5-phosphate + NADPH + H+ (R05688, EC 1.1.1.267). Catalysed by 1-deoxy-D-xylulose-5-phosphate reductoisomerase: ispC (HHA33_23450).
3) 2-C-Methyl-D-erythritol 4-phosphate <=> 4-(Cytidine 5'-diphospho)-2-C-methyl-D-erythritol. 2-C-Methyl-D-erythritol 4-phosphate + CTP <=> 4-(Cytidine 5'-diphospho)-2-C-methyl-D-erythritol + Diphosphate (R05633, EC 2.7.7.60). Catalysed by 2-C-methyl-D-erythritol 4-phosphate cytidylyltransferase: ispD (HHA33_07445).
4) 4-(Cytidine 5'-diphospho)-2-C-methyl-D-erythritol <=> 2-Phospho-4-(cytidine 5'-diphospho)-2-C-methyl-D-erythritol. 4-(Cytidine 5'-diphospho)-2-C-methyl-D-erythritol + ATP <=> 2-Phospho-4-(cytidine 5'-diphospho)-2-C-methyl-D-erythritol + ADP (R05634, EC 2.7.1.148). Catalysed by 4-diphosphocytidyl-2-C-methyl-D-erythritol kinase: ispE (HHA33_16455).
5) 2-Phospho-4-(cytidine 5'-diphospho)-2-C-methyl-D-erythritol <=> 2-C-Methyl-D-erythritol 2,4-cyclodiphosphate. 2-Phospho-4-(cytidine 5'-diphospho)-2-C-methyl-D-erythritol <=> 2-C-Methyl-D-erythritol 2,4-cyclodiphosphate + CMP (R05637, EC 4.6.1.12). Catalysed by 2-C-methyl-D-erythritol 2,4-cyclodiphosphate synthase: ispF (HHA33_07450).
6) 2-C-Methyl-D-erythritol 2,4-cyclodiphosphate <=> 1-Hydroxy-2-methyl-2-butenyl 4-diphosphate. 2-C-Methyl-D-erythritol 2,4-cyclodiphosphate + 2 Reduced ferredoxin <=> 1-Hydroxy-2-methyl-2-butenyl 4-diphosphate + H2O + 2 Oxidized ferredoxin (R08689, EC 1.17.7.1). Catalysed by (E)-4-hydroxy-3-methylbut-2-enyl-diphosphate synthase: ispG (HHA33_08645). Alternatively: 1-Hydroxy-2-methyl-2-butenyl 4-diphosphate + H2O + Oxidized flavodoxin <=> 2-C-Methyl-D-erythritol 2,4-cyclodiphosphate + Reduced flavodoxin (R10859, EC 1.17.7.3). Catalysed by (E)-4-hydroxy-3-methylbut-2-enyl-diphosphate synthase: ispG.
7) 1-Hydroxy-2-methyl-2-butenyl 4-diphosphate <=> Isopentenyl diphosphate. 1-Hydroxy-2-methyl-2-butenyl 4-diphosphate + 2 Reduced ferredoxin + 2 H+ <=> Isopentenyl diphosphate + 2 Oxidized ferredoxin + H2O (R05884, EC 1.17.7.4). Catalysed by 4-hydroxy-3-methylbut-2-en-1-yl diphosphate reductase: ispH (HHA33_24160).
8) Isopentenyl diphosphate <=> Dimethylallyl diphosphate (R01123, EC 5.3.3.2). Catalysed by isopentenyl-diphosphate Delta-isomerase: idi (HHA33_06775).

[Thiamine biosynthesis, prokaryotes, AIR (+ DXP/tyrosine) => TMP/TPP (module M00127, complete in this genome)]
1) Sulfur-carrier protein <=> Adenylyl-[sulfur-carrier protein]. Sulfur-carrier protein + ATP <=> Adenylyl-[sulfur-carrier protein] + Diphosphate (R07459, EC 2.7.7.73). Catalysed by sulfur carrier protein ThiS adenylyltransferase: HHA33_00780.
2) Adenylyl-[sulfur-carrier protein] <=> Thiocarboxy-[sulfur-carrier protein]. [Enzyme]-S-sulfanylcysteine + Adenylyl-[sulfur-carrier protein] + Reduced acceptor <=> AMP + Thiocarboxy-[sulfur-carrier protein] + [Enzyme]-cysteine + Acceptor (R07461, EC 2.8.1.4). Catalysed by tRNA uracil 4-sulfurtransferase: thiI (HHA33_22245).
3) New starting compound: L-Tyrosine <=> Iminoglycine. L-Tyrosine + S-Adenosyl-L-methionine + Reduced acceptor <=> Iminoglycine + 4-Cresol + 5'-Deoxyadenosine + L-Methionine + Acceptor (R10246, EC 4.1.99.19). Catalysed by 2-iminoacetate synthase: thiH (HHA33_00795).
4) 1-Deoxy-D-xylulose 5-phosphate + Iminoglycine + Thiocarboxy-[sulfur-carrier protein] <=> 2-[(2R,5Z)-2-Carboxy-4-methylthiazol-5(2H)-ylidene]ethyl phosphate. 1-Deoxy-D-xylulose 5-phosphate + Iminoglycine + Thiocarboxy-[sulfur-carrier protein] <=> 2-[(2R,5Z)-2-Carboxy-4-methylthiazol-5(2H)-ylidene]ethyl phosphate + Sulfur-carrier protein + 2 H2O (R10247, EC 2.8.1.10). Catalysed by thiazole synthase: thiG (HHA33_00790).
5) 2-[(2R,5Z)-2-Carboxy-4-methylthiazol-5(2H)-ylidene]ethyl phosphate <=> 2-(2-Carboxy-4-methylthiazol-5-yl)ethyl phosphate. Reaction R09977. No gene is listed for this step.
6) New starting compound: Aminoimidazole ribotide <=> 4-Amino-2-methyl-5-(phosphooxymethyl)pyrimidine. Aminoimidazole ribotide + S-Adenosyl-L-methionine <=> 4-Amino-2-methyl-5-(phosphooxymethyl)pyrimidine + 5'-Deoxyadenosine + L-Methionine + Formate + CO (R03472, EC 4.1.99.17). Catalysed by phosphomethylpyrimidine synthase: thiC (HHA33_00770).
7) 4-Amino-2-methyl-5-(phosphooxymethyl)pyrimidine <=> 4-Amino-5-hydroxymethyl-2-methylpyrimidine diphosphate. ATP + 4-Amino-2-methyl-5-(phosphooxymethyl)pyrimidine <=> ADP + 4-Amino-5-hydroxymethyl-2-methylpyrimidine diphosphate (R04509, EC 2.7.4.7). Catalysed by hydroxymethylpyrimidine/phosphomethylpyrimidine kinase: thiD (HHA33_10815).
8) 4-Amino-5-hydroxymethyl-2-methylpyrimidine diphosphate + 2-(2-Carboxy-4-methylthiazol-5-yl)ethyl phosphate <=> Thiamin monophosphate. 4-Amino-5-hydroxymethyl-2-methylpyrimidine diphosphate + 2-(2-Carboxy-4-methylthiazol-5-yl)ethyl phosphate <=> Thiamin monophosphate + Diphosphate + CO2 (R10712, EC 2.5.1.3). Catalysed by thiamine-phosphate pyrophosphorylase: thiE (HHA33_00775).
9) Thiamin monophosphate <=> Thiamin diphosphate. ATP + Thiamin monophosphate <=> ADP + Thiamin diphosphate (R00617, EC 2.7.4.16). Catalysed by thiamine-monophosphate kinase: thiL (HHA33_22275).

[Deoxyribonucleotide biosynthesis, ADP/GDP/CDP/UDP => dATP/dGTP/dCTP/dUTP (module M00053, complete in this genome)]
1) ADP <=> dADP. dADP + Thioredoxin disulfide + H2O <=> Thioredoxin + ADP (R02017, EC 1.17.4.1). Catalysed by ribonucleoside-diphosphate reductase alpha chain: nrdE (HHA33_07950), nrdA (HHA33_10195); ribonucleoside-diphosphate reductase beta chain: nrdF (HHA33_07945), nrdB (HHA33_10190).
2) dADP <=> dATP. ATP + dADP <=> ADP + dATP (R01137, EC 2.7.4.6). Catalysed by nucleoside-diphosphate kinase: ndk (HHA33_08630).
3) New starting compound: GDP <=> dGDP. dGDP + Thioredoxin disulfide + H2O <=> GDP + Thioredoxin (R02019, EC 1.17.4.1). Catalysed by ribonucleoside-diphosphate reductase alpha chain: nrdE, nrdA; ribonucleoside-diphosphate reductase beta chain: nrdF, nrdB.
4) dGDP <=> dGTP. ATP + dGDP <=> ADP + dGTP (R01857, EC 2.7.4.6). Catalysed by nucleoside-diphosphate kinase: ndk.
5) New starting compound: CDP <=> dCDP. dCDP + Thioredoxin disulfide + H2O <=> Thioredoxin + CDP (R02024, EC 1.17.4.1). Catalysed by ribonucleoside-diphosphate reductase alpha chain: nrdE, nrdA; ribonucleoside-diphosphate reductase beta chain: nrdF, nrdB.
6) dCDP <=> dCTP. ATP + dCDP <=> ADP + dCTP (R02326, EC 2.7.4.6). Catalysed by nucleoside-diphosphate kinase: ndk.
7) New starting compound: UDP <=> dUDP. dUDP + Thioredoxin disulfide + H2O <=> Thioredoxin + UDP (R02018, EC 1.17.4.1). Catalysed by ribonucleoside-diphosphate reductase alpha chain: nrdE, nrdA; ribonucleoside-diphosphate reductase beta chain: nrdF, nrdB.
8) dUDP <=> dUTP. ATP + dUDP <=> ADP + dUTP (R02331, EC 2.7.4.6). Catalysed by nucleoside-diphosphate kinase: ndk.

[Gluconeogenesis, oxaloacetate => fructose-6P (module M00003, complete in this genome)]
1) Oxaloacetate <=> Phosphoenolpyruvate. ATP + Oxaloacetate <=> ADP + Phosphoenolpyruvate + CO2 (R00341, EC 4.1.1.49). Catalysed by phosphoenolpyruvate carboxykinase (ATP): pckA (HHA33_04170).
2) Phosphoenolpyruvate <=> 2-Phospho-D-glycerate. Reaction R00658 (eno), as in step 9 of module M00001.
3) 2-Phospho-D-glycerate <=> 3-Phospho-D-glycerate. Reaction R01518 (gpmA, gpmM, HHA33_13015, gpmB), as in step 8 of module M00001.
4) 3-Phospho-D-glycerate <=> 3-Phospho-D-glyceroyl phosphate. Reaction R01512 (pgk), as in step 7 of module M00001.
5) 3-Phospho-D-glyceroyl phosphate <=> D-Glyceraldehyde 3-phosphate. Reaction R01061 (gapA, gap), as in step 6 of module M00001.
6) D-Glyceraldehyde 3-phosphate <=> Glycerone phosphate. Reaction R01015 (tpiA), as in step 5 of module M00001.
7) Glycerone phosphate + D-Glyceraldehyde 3-phosphate <=> D-Fructose 1,6-bisphosphate. Reaction R01068 (HHA33_00245, HHA33_01840, HHA33_02650, HHA33_02655, fbaA, fbaB), as in step 4 of module M00001.
8) D-Fructose 1,6-bisphosphate <=> D-Fructose 6-phosphate. D-Fructose 1,6-bisphosphate + H2O <=> D-Fructose 6-phosphate + Orthophosphate (R00762, EC 3.1.3.11). Catalysed by fructose-1,6-bisphosphatase II: glpX (HHA33_01640); fructose-1,6-bisphosphatase I: fbp (HHA33_25280).

[Siroheme biosynthesis, glutamyl-tRNA => siroheme (module M00846, complete in this genome)]
1) L-Glutamyl-tRNA(Glu) <=> (S)-4-Amino-5-oxopentanoate. Reaction R04109 (hemA), as in step 2 of module M00121.
2) (S)-4-Amino-5-oxopentanoate <=> 5-Aminolevulinate. Reaction R02272 (hemL), as in step 3 of module M00121.
3) 5-Aminolevulinate <=> Porphobilinogen. Reaction R00036 (hemB), as in step 4 of module M00121.
4) Porphobilinogen <=> Hydroxymethylbilane. Reaction R00084 (hemC), as in step 5 of module M00121.
5) Hydroxymethylbilane <=> Uroporphyrinogen III. Reaction R03165 (hemD), as in step 6 of module M00121.
6) Uroporphyrinogen III <=> Precorrin 2. 2 S-Adenosyl-L-methionine + Uroporphyrinogen III <=> 2 S-Adenosyl-L-homocysteine + Precorrin 2 (R03194, EC 2.1.1.107). Catalysed by uroporphyrin-III C-methyltransferase / precorrin-2 dehydrogenase / sirohydrochlorin ferrochelatase: cobA (HHA33_04290), cobA (HHA33_07415); uroporphyrin-III C-methyltransferase: cobA (HHA33_11175); uroporphyrin-III C-methyltransferase: hemX (HHA33_01175).
7) Precorrin 2 <=> Sirohydrochlorin. Precorrin 2 + NAD+ <=> Sirohydrochlorin + NADH + H+ (R03947, EC 1.3.1.76). Catalysed by uroporphyrin-III C-methyltransferase / precorrin-2 dehydrogenase / sirohydrochlorin ferrochelatase: cobA.
8) Sirohydrochlorin <=> Siroheme. Siroheme + 2 H+ <=> Fe2+ + Sirohydrochlorin (R02864, EC 4.99.1.4). Catalysed by uroporphyrin-III C-methyltransferase / precorrin-2 dehydrogenase / sirohydrochlorin ferrochelatase: cobA.

[Ubiquinone biosynthesis, O2-independent, prokaryotes, chorismate (+ polyprenyl-PP) => ubiquinol (module M00989, complete in this genome)]
1) Chorismate <=> 4-Hydroxybenzoate. Reaction R01302 (ubiC), as in step 1 of module M00117.
2) 4-Hydroxybenzoate + all-trans-Polyprenyl diphosphate <=> 4-Hydroxy-3-polyprenylbenzoate. Reaction R05000 (ubiA), as in step 2 of module M00117.
3) 4-Hydroxy-3-polyprenylbenzoate <=> 2-Polyprenylphenol. Reaction R04985 (ubiD, HHA33_06785, HHA33_07490, HHA33_09865), as in step 3 of module M00117.
4) 2-Polyprenylphenol <=> 2-Polyprenyl-6-hydroxyphenol. 2-Polyprenylphenol + Prephenate + Acceptor <=> 2-Polyprenyl-6-hydroxyphenol + Phenylpyruvate + CO2 + Reduced acceptor (R13439, EC 1.97.1.15). Catalysed by 2-(all-trans-polyprenyl)phenol 6-hydroxylase (prephenate) UbiU: HHA33_05315; 2-(all-trans-polyprenyl)phenol 6-hydroxylase (prephenate) UbiV: HHA33_05310.
5) 2-Polyprenyl-6-hydroxyphenol <=> 2-Polyprenyl-6-methoxyphenol. Reaction R08769 (ubiG), as in step 5 of module M00117.
6) 2-Polyprenyl-6-methoxyphenol <=> 2-Methoxy-6-all-trans-polyprenyl-1,4-benzoquinol. 2-Polyprenyl-6-methoxyphenol + Prephenate + Acceptor <=> 2-Methoxy-6-all-trans-polyprenyl-1,4-benzoquinol + Phenylpyruvate + CO2 + Reduced acceptor (R13440, EC 1.97.1.15). Catalysed by 2-(all-trans-polyprenyl)phenol 6-hydroxylase (prephenate) UbiU: HHA33_05315; 2-(all-trans-polyprenyl)phenol 6-hydroxylase (prephenate) UbiV: HHA33_05310.
7) 2-Methoxy-6-all-trans-polyprenyl-1,4-benzoquinol <=> 5-Methoxy-2-methyl-3-(all-trans-polyprenyl)benzene-1,4-diol. Reaction R09737 (ubiE), as in step 7 of module M00117.
8) 5-Methoxy-2-methyl-3-(all-trans-polyprenyl)benzene-1,4-diol <=> 3-Demethylubiquinol. 5-Methoxy-2-methyl-3-(all-trans-polyprenyl)benzene-1,4-diol + Prephenate + Acceptor <=> 3-Demethylubiquinol + Phenylpyruvate + CO2 + Reduced acceptor (R13441, EC 1.97.1.15). Catalysed by 2-(all-trans-polyprenyl)phenol 6-hydroxylase (prephenate) UbiU: HHA33_05315; 2-(all-trans-polyprenyl)phenol 6-hydroxylase (prephenate) UbiV: HHA33_05310.
9) 3-Demethylubiquinol <=> Ubiquinol. Reaction R12657 (ubiG), as in step 9 of module M00117.

[PreQ1 biosynthesis, GTP => 7-Aminomethyl-7-deazaguanine (module M00988, complete in this genome)]
1) GTP <=> Formamidopyrimidine nucleoside triphosphate. Reaction R00428 (folE), as in step 1 of module M00126.
2) Formamidopyrimidine nucleoside triphosphate <=> 2,5-Diaminopyrimidine nucleoside triphosphate. Reaction R05046 (folE), as in step 2 of module M00126.
3) 2,5-Diaminopyrimidine nucleoside triphosphate <=> 2,5-Diamino-6-(5'-triphosphoryl-3',4'-trihydroxy-2'-oxopentyl)-amino-4-oxopyrimidine. Reaction R05048 (folE), as in step 3 of module M00126.
4) 2,5-Diamino-6-(5'-triphosphoryl-3',4'-trihydroxy-2'-oxopentyl)-amino-4-oxopyrimidine <=> 7,8-Dihydroneopterin 3'-triphosphate. Reaction R04639 (folE), as in step 4 of module M00126.
5) 7,8-Dihydroneopterin 3'-triphosphate <=> 6-Carboxy-5,6,7,8-tetrahydropterin. 7,8-Dihydroneopterin 3'-triphosphate + H2O <=> 6-Carboxy-5,6,7,8-tetrahydropterin + Acetaldehyde + Triphosphate (R09959, EC 4.1.2.50). Catalysed by 6-pyruvoyltetrahydropterin/6-carboxytetrahydropterin synthase: queD (HHA33_07385).
6) 6-Carboxy-5,6,7,8-tetrahydropterin <=> 7-Carboxy-7-carbaguanine. 6-Carboxy-5,6,7,8-tetrahydropterin <=> 7-Carboxy-7-carbaguanine + Ammonia (R10002, EC 4.3.99.3). Catalysed by 7-carboxy-7-deazaguanine synthase: queE (HHA33_07380).
7) 7-Carboxy-7-carbaguanine <=> 7-Cyano-7-carbaguanine. 2 ATP + Ammonia + 7-Carboxy-7-carbaguanine <=> 2 AMP + 2 Diphosphate + 7-Cyano-7-carbaguanine (R09978, EC 6.3.4.20). Catalysed by 7-cyano-7-deazaguanine synthase: queC (HHA33_22125).
8) 7-Cyano-7-carbaguanine <=> 7-Aminomethyl-7-carbaguanine. 7-Aminomethyl-7-carbaguanine + 2 NADP+ <=> 7-Cyano-7-carbaguanine + 2 NADPH + 2 H+ (R07605, EC 1.7.1.13). Catalysed by 7-cyano-7-deazaguanine reductase: queF (HHA33_07300).

[Shikimate pathway, phosphoenolpyruvate + erythrose-4P => chorismate (module M00022, complete in this genome)]
1) Phosphoenolpyruvate + D-Erythrose 4-phosphate <=> 2-Dehydro-3-deoxy-D-arabino-heptonate 7-phosphate. Phosphoenolpyruvate + D-Erythrose 4-phosphate + H2O <=> 2-Dehydro-3-deoxy-D-arabino-heptonate 7-phosphate + Orthophosphate (R01826, EC 2.5.1.54). Catalysed by 3-deoxy-7-phosphoheptulonate synthase: aroF (HHA33_08165), aroH (HHA33_12945), aroG (HHA33_20010).
2) 2-Dehydro-3-deoxy-D-arabino-heptonate 7-phosphate <=> 3-Dehydroquinate. 2-Dehydro-3-deoxy-D-arabino-heptonate 7-phosphate <=> 3-Dehydroquinate + Orthophosphate (R03083, EC 4.2.3.4). Catalysed by 3-dehydroquinate synthase: aroB (HHA33_04235).
3) 3-Dehydroquinate <=> 3-Dehydroshikimate. 3-Dehydroquinate <=> 3-Dehydroshikimate + H2O (R03084, EC 4.2.1.10). Catalysed by 3-dehydroquinate dehydratase I: HHA33_23925; 3-dehydroquinate dehydratase II: HHA33_16625.
4) 3-Dehydroshikimate <=> Shikimate. Shikimate + NADP+ <=> 3-Dehydroshikimate + NADPH + H+ (R02413, EC 1.1.1.25). Catalysed by shikimate dehydrogenase: aroE (HHA33_04720).
5) Shikimate <=> Shikimate 3-phosphate. ATP + Shikimate <=> ADP + Shikimate 3-phosphate (R02412, EC 2.7.1.71). Catalysed by shikimate kinase: aroK (HHA33_04230), aroL (HHA33_22430).
6) Shikimate 3-phosphate <=> 5-O-(1-Carboxyvinyl)-3-phosphoshikimate. Phosphoenolpyruvate + Shikimate 3-phosphate <=> Orthophosphate + 5-O-(1-Carboxyvinyl)-3-phosphoshikimate (R03460, EC 2.5.1.19). Catalysed by 3-phosphoshikimate 1-carboxyvinyltransferase: aroA (HHA33_19095).
7) 5-O-(1-Carboxyvinyl)-3-phosphoshikimate <=> Chorismate. 5-O-(1-Carboxyvinyl)-3-phosphoshikimate <=> Chorismate + Orthophosphate (R01714, EC 4.2.3.5). Catalysed by chorismate synthase: aroC (HHA33_09770).

[Pyridoxal phosphate biosynthesis, erythrose-4P => pyridoxal-P (module M00124, complete in this genome)]
1) D-Erythrose 4-phosphate <=> 4-Phospho-D-erythronate. D-Erythrose 4-phosphate + NAD+ + H2O <=> 4-Phospho-D-erythronate + NADH + H+ (R01825, EC 1.2.1.72). Catalysed by D-erythrose 4-phosphate dehydrogenase: epd (HHA33_06610).
2) 4-Phospho-D-erythronate <=> 2-Oxo-3-hydroxy-4-phosphobutanoate. 4-Phospho-D-erythronate + NAD+ <=> 2-Oxo-3-hydroxy-4-phosphobutanoate + NADH + H+ (R04210, EC 1.1.1.290). Catalysed by erythronate-4-phosphate dehydrogenase: pdxB (HHA33_09820).
3) 2-Oxo-3-hydroxy-4-phosphobutanoate <=> O-Phospho-4-hydroxy-L-threonine. O-Phospho-4-hydroxy-L-threonine + 2-Oxoglutarate <=> 2-Oxo-3-hydroxy-4-phosphobutanoate + L-Glutamate (R05085, EC 2.6.1.52). Catalysed by phosphoserine aminotransferase: HHA33_06165, serC (HHA33_19100).
4) O-Phospho-4-hydroxy-L-threonine <=> 2-Amino-3-oxo-4-phosphonooxybutyrate. O-Phospho-4-hydroxy-L-threonine + NAD+ <=> 2-Amino-3-oxo-4-phosphonooxybutyrate + NADH + H+ (R05681, EC 1.1.1.262). Catalysed by 4-hydroxythreonine-4-phosphate dehydrogenase: pdxA (HHA33_24030).
5) 2-Amino-3-oxo-4-phosphonooxybutyrate <=> 3-Amino-2-oxopropyl phosphate. 2-Amino-3-oxo-4-phosphonooxybutyrate <=> 3-Amino-2-oxopropyl phosphate + CO2 (R07406, EC 1.1.1.262). Catalysed by 4-hydroxythreonine-4-phosphate dehydrogenase: pdxA.
6) 3-Amino-2-oxopropyl phosphate <=> Pyridoxine phosphate. 3-Amino-2-oxopropyl phosphate + 1-Deoxy-D-xylulose 5-phosphate <=> Pyridoxine phosphate + Orthophosphate + 2 H2O (R05838, EC 2.6.99.2). Catalysed by pyridoxine 5-phosphate synthase: pdxJ (HHA33_08410).
7) Pyridoxine phosphate <=> Pyridoxal phosphate. Pyridoxine phosphate + Oxygen <=> Hydrogen peroxide + Pyridoxal phosphate (R00278, EC 1.4.3.5). Catalysed by pyridoxamine 5'-phosphate oxidase: pdxH (HHA33_13225).

[UDP-MurNAc biosynthesis, Fru-6P => UDP-MurNAc (module M00995, complete in this genome)]
1) D-Fructose 6-phosphate <=> D-Glucosamine 6-phosphate. L-Glutamine + D-Fructose 6-phosphate <=> L-Glutamate + D-Glucosamine 6-phosphate (R00768, EC 2.6.1.16). Catalysed by glutamine---fructose-6-phosphate transaminase (isomerizing): glmS (HHA33_02165).
2) D-Glucosamine 6-phosphate <=> alpha-D-Glucosamine 1-phosphate. alpha-D-Glucosamine 1-phosphate <=> D-Glucosamine 6-phosphate (R02060, EC 5.4.2.10). Catalysed by phosphoglucosamine mutase: glmM (HHA33_05225).
3) alpha-D-Glucosamine 1-phosphate <=> N-Acetyl-alpha-D-glucosamine 1-phosphate. Acetyl-CoA + alpha-D-Glucosamine 1-phosphate <=> CoA + N-Acetyl-alpha-D-glucosamine 1-phosphate (R05332, EC 2.3.1.157). Catalysed by bifunctional UDP-N-acetylglucosamine pyrophosphorylase / glucosamine-1-phosphate N-acetyltransferase: glmU (HHA33_02160).
4) N-Acetyl-alpha-D-glucosamine 1-phosphate <=> UDP-N-acetyl-alpha-D-glucosamine. UTP + N-Acetyl-alpha-D-glucosamine 1-phosphate <=> Diphosphate + UDP-N-acetyl-alpha-D-glucosamine (R00416, EC 2.7.7.23). Catalysed by bifunctional UDP-N-acetylglucosamine pyrophosphorylase / glucosamine-1-phosphate N-acetyltransferase: glmU.
5) UDP-N-acetyl-alpha-D-glucosamine <=> UDP-N-acetyl-3-(1-carboxyvinyl)-D-glucosamine. Phosphoenolpyruvate + UDP-N-acetyl-alpha-D-glucosamine <=> UDP-N-acetyl-3-(1-carboxyvinyl)-D-glucosamine + Orthophosphate (R00660, EC 2.5.1.7). Catalysed by UDP-N-acetylglucosamine 1-carboxyvinyltransferase: murA (HHA33_05160).
6) UDP-N-acetyl-3-(1-carboxyvinyl)-D-glucosamine <=> UDP-N-acetylmuramate. UDP-N-acetylmuramate + NAD+ <=> UDP-N-acetyl-3-(1-carboxyvinyl)-D-glucosamine + NADH + H+ (R03191, EC 1.3.1.98). Catalysed by UDP-N-acetylmuramate dehydrogenase: murB (HHA33_00910). Alternatively: UDP-N-acetylmuramate + NADP+ <=> UDP-N-acetyl-3-(1-carboxyvinyl)-D-glucosamine + NADPH + H+ (R03192, EC 1.3.1.98). Catalysed by UDP-N-acetylmuramate dehydrogenase: murB.
